Amino Acid Metabolism in an organism or community that the file does not name
Subsystem of SRR9220328.asm1 (Gibbons-Lab/2021_microbiome_course_data), a genome-scale metabolic model of an organism or community that the file does not name. It holds 52 reactions and 20 genes.
The model file names no subsystems; reactions are grouped by the subsystem or pathway that their identifiers have in BiGG, VMH, KEGG or MetaCyc, so a group may be only a fragment of its pathway.

1. 2 hydroxy 3 methylbutanoate dehydrogenase (2H3MBDH)
   3-Methyl-2-oxobutanoate + H+ + Nicotinamide adenine dinucleotide - reduced ⇌ 2 hydroxy 3 methyl butanoate + Nicotinamide adenine dinucleotide  (cytosol)
   Genes: k141_1_47

2. 2 hydroxy 3 methylpentanoate dehydrogenase (2H3MPDH)
   (S)-3-Methyl-2-oxopentanoate + H+ + Nicotinamide adenine dinucleotide - reduced ⇌ 2 hydroxy 3 methyl pentanoate + Nicotinamide adenine dinucleotide  (cytosol)
   Genes: k141_1_47

3. 2 methylbutanal dehydrogenase acid forming (2MBALDH)
   2 methylbutyraldehyde + H2O + Nicotinamide adenine dinucleotide ⇌ 2 methyl butanoic acid + 2 H+ + Nicotinamide adenine dinucleotide - reduced  (cytosol)

4. Acetolactate synthase (ACLS_b), EC 2.2.1.6
   (S)-2-Acetolactate + Thiamine diphosphate ⇌ Hydroxy ethyl Thiamin diphosphate + Pyruvate  (cytosol)
   Genes: k141_52_25

5. O3-Acetyl-L-serine acetate-lyase (adding hydrogen sulfide) (ACSERHS)
   O-Acetyl-L-serine + Reduced thioredoxin + Thiosulfate → Acetate + L-Cysteine + Sulfite + Oxidized thioredoxin + H+  (cytosol)
   Genes: k141_46_47

6. Aspartate transaminase (ASPTA4)
   2-Oxoglutarate + L-Cysteine → L-Glutamate + Mercaptopyruvate  (cytosol)
   Genes: k141_52_146

7. Aminopeptidase (AMPEP5)
   Ala L glu L + H2O ⇌ L-Alanine + L-Glutamate  (cytosol)
   Genes: k141_33_34

8. Aminopeptidase (AMPEP12)
   Ala-Gln + H2O ⇌ L-Alanine + L-Glutamine  (cytosol)
   Genes: k141_33_34

9. Aminopeptidase (AMPEP13)
   Ala L asp L + H2O ⇌ L-Alanine + L-Aspartate  (cytosol)
   Genes: k141_33_34

10. Aminopeptidase (AMPEP14)
   H2O + H+ + Met L ala L C8H16N2O3S ⇌ L-Alanine + L-Methionine  (cytosol)
   Genes: k141_33_34

11. Aminopeptidase (AMPEP2)
   Ala-L-Thr-L + H2O ⇌ L-Alanine + L-Threonine  (cytosol)
   Genes: k141_33_34

12. Aminopeptidase (AMPEP4)
   L-alanylglycine + H2O ⇌ L-Alanine + Glycine  (cytosol)
   Genes: k141_33_34

13. Aminopeptidase (AMPEP6)
   Ala-Leu + H2O ⇌ L-Alanine + L-Leucine  (cytosol)
   Genes: k141_33_34

14. Aminopeptidase (AMPEP7)
   Ala-His + H2O ⇌ L-Alanine + L-Histidine  (cytosol)
   Genes: k141_33_34

15. Gly-Leu aminopeptidase (GLYLEUAP)
   Gly-Leu + H2O ⇌ Glycine + L-Leucine + H+  (cytosol)
   Genes: k141_33_34

16. Aminopeptidase (AMPEP1)
   Gly asn L + H2O ⇌ L-Asparagine + Glycine  (cytosol)
   Genes: k141_33_34

17. Aminopeptidase (AMPEP10)
   Gly asp L + H2O ⇌ L-Aspartate + Glycine  (cytosol)
   Genes: k141_33_34

18. L-Aspartate 2-oxoglutarate aminotransferase (LASP2OA)
   L-Arogenate + Oxaloacetate ⇌ L-Aspartate + Prephenate + H+  (cytosol)

19. Argininosuccinate synthase, reversible (ARGSS2)
   L-Aspartate + ATP + L-Citrulline → AMP + N(omega)-(L-Arginino)succinate + Diphosphate + H+  (cytosol)

20. Aminopeptidase (AMPEP3)
   Gly-Gln + H2O ⇌ L-Glutamine + Glycine  (cytosol)
   Genes: k141_33_34

21. Carbamoyl-phosphate synthase (glutamine-hydrolysing) (CBPS_1)
   2 ATP + L-Glutamine + H2O + Bicarbonate → 2 ADP + Carbamoyl phosphate + L-Glutamate + 2 H+ + Phosphate  (cytosol)
   Genes: k141_46_87 and k141_46_88

22. Ornithine carbamoyltransferase (OCBT_2)
   Carbamoyl phosphate + Ornithine ⇌ L-Citrulline + H+ + Phosphate  (cytosol)
   Genes: k141_47_60

23. Aminopeptidase (AMPEP8)
   Gly glu L + H2O ⇌ L-Glutamate + Glycine  (cytosol)
   Genes: k141_33_34

24. Ornithine transacetylase (ORNTAC), EC 2.3.1.35
   N2-Acetyl-L-ornithine + L-Glutamate ⇌ N-Acetyl-L-glutamate + Ornithine  (cytosol)

25. Ornithine cyclodeaminase (ORNCD_2)
   Ornithine → Ammonium + L-Proline  (cytosol)
   Genes: k141_11_109

26. Aminopeptidase (AMPEP9)
   Gly-Met + H2O ⇌ Glycine + L-Methionine  (cytosol)
   Genes: k141_33_34

27. Gly-Cys aminopeptidase (GLYCYSAP)
   Gly-Cys + H2O ⇌ L-Cysteine + Glycine + H+  (cytosol)
   Genes: k141_33_34

28. Gly-Phe aminopeptidase (GLYPHEAP)
   Gly-Phe + H2O ⇌ Glycine + L-Phenylalanine + H+  (cytosol)
   Genes: k141_33_34

29. Gly-Try aminopeptidase (GLYTYRAP)
   Gly-Tyr + H2O ⇌ Glycine + L-Tyrosine + H+  (cytosol)
   Genes: k141_33_34

30. Pyridoxal-5-phosphate synthase (PLPS_1)
   Glyceraldehyde 3-phosphate + L-Glutamine + D-Ribulose 5-phosphate → L-Glutamate + 3 H2O + H+ + Phosphate + Pyridoxal 5'-phosphate  (cytosol)

31. Phospho-threonine phosphatase (PTHRP)
   H2O + L-Threonine O-3-phosphate ⇌ Phosphate + L-Threonine  (cytosol)
   Genes: k141_61_111

32. Aminopeptidase (AMPEP11)
   Gly pro L C7H12N2O3 + H2O → Glycine + H+ + L-Proline  (cytosol)
   Genes: k141_33_34

33. Aminopeptidase (AMPEP15)
   H2O + Proline-histidine-glutamine tripeptide → L-Glutamate + L-Histidine + L-Proline  (cytosol)
   Genes: k141_33_34

34. Aminopeptidase (AMPEP16)
   H2O + Lysine-glutamine-glycine tripeptide → L-Glutamate + Glycine + L-Lysine  (cytosol)
   Genes: k141_33_34

35. Aminopeptidase (AMPEP17)
   Glycine-glycine-glutamine tripeptide + H2O → L-Glutamine + 2 Glycine  (cytosol)
   Genes: k141_33_34

36. Aminopeptidase (AMPEP18)
   H2O + Serine-glutamine-glycine tripeptide → L-Glutamate + Glycine + L-Serine  (cytosol)
   Genes: k141_33_34

37. Aspartate-semialdehyde dehydrogenase (ASAD_1)
   4-Phospho-L-aspartate + Nicotinamide adenine dinucleotide phosphate - reduced + H+ ⇌ L-Aspartate 4-semialdehyde + Nicotinamide adenine dinucleotide phosphate + Phosphate  (cytosol)
   Genes: k141_58_17

38. Cystathionine gamma-lyase (CYSGL)
   O-Acetyl-L-serine + L-Homocysteine → Acetate + L-Cystathionine + H+  (cytosol)
   Genes: k141_58_3 and k141_58_4

39. 3-deoxy-D-arabino-heptulosonate 7-phosphate synthetase (DDPA_1)
   D-Erythrose 4-phosphate + H2O + Phosphoenolpyruvate → 2-Dehydro-3-deoxy-D-arabino-heptonate 7-phosphate + Phosphate  (cytosol)
   Genes: k141_58_34

40. 3-dehydroquinate synthase (DHQS_2)
   2-Dehydro-3-deoxy-D-arabino-heptonate 7-phosphate → 3-Dehydroquinate + Phosphate  (cytosol)
   Genes: k141_58_35

41. 2 oxobutanoyl coa phosphotransacetylation (PTAILE)
   2-Methylbutanoyl-CoA + Phosphate → 2 methylbutanoyl p + Coenzyme A  (cytosol)
   Genes: k141_65_35

42. 2 methylbutanoyl p acyl kinase (ACKILE)
   2 methylbutanoyl p + ADP → 2 methyl butanoic acid + ATP  (cytosol)
   Genes: k141_54_3

43. Isovaleryl coa phosphotransacetylation (PTALEU)
   Isovaleryl-CoA + Phosphate → Coenzyme A + Isovaleryl phosphate  (cytosol)
   Genes: k141_65_35

44. Isovaleryl p acyl kinase (ACKLEU)
   ADP + Isovaleryl phosphate → 3 methylbutanoic acid + ATP  (cytosol)
   Genes: k141_54_3

45. Isobutyryl phosphotransacetylase (PTAVAL)
   Isobutyryl-CoA + Phosphate → Coenzyme A + Isobutyryl phosphate  (cytosol)
   Genes: k141_65_35

46. Isobutyryl p acyl kinase (ACKVAL)
   ADP + Isobutyryl phosphate → 2 methylpropanoic acid + ATP  (cytosol)
   Genes: k141_54_3

47. 2 methylpropanoic acid transport H symport (2MPAt6)
   2 methylpropanoic acid [cytosol] + H+ [cytosol] ⇌ 2 methylpropanoic acid [extracellular space] + H+ [extracellular space]

48. Shikimate kinase (SHKK_1)
   ATP + Shikimate → ADP + Shikimate 5-phosphate + H+  (cytosol)
   Genes: k141_58_39

49. 3-phosphoshikimate 1-carboxyvinyltransferase (PSCVT_1)
   Phosphoenolpyruvate + Shikimate 5-phosphate ⇌ 5-O-(1-Carboxyvinyl)-3-phosphoshikimate + Phosphate  (cytosol)
   Genes: k141_58_38

50. Chorismate synthase (CHORS_1)
   5-O-(1-Carboxyvinyl)-3-phosphoshikimate → Chorismate + Phosphate  (cytosol)
   Genes: k141_58_36

51. Threonine synthase (THRS_2)
   H2O + O-Phospho-L-homoserine → Phosphate + L-Threonine  (cytosol)

52. Histidinol-phosphatase (HISTP_1)
   H2O + L-Histidinol phosphate → L-Histidinol + Phosphate  (cytosol)

Genes: k141_1_47, k141_54_3, k141_52_25, k141_46_47, k141_33_34, k141_58_17, k141_52_146, k141_46_87, k141_46_88, k141_58_36, k141_58_3, k141_58_4, k141_58_34, k141_58_35, k141_47_60, k141_11_109, k141_58_38, k141_65_35, k141_61_111, k141_58_39